Cardiolipin Biosynthesis CL(15:0/i-15:0/i-16:0/a-17:0) (PW281306)

Organism: Mus musculus
Category: Metabolic
Propagated by homology from PW206830

Summary
Cardiolipin (CL) is an important component of the inner mitochondrial membrane where it constitutes about 20% of the total lipid composition. It is essential for the optimal function of numerous enzymes that are involved in mitochondrial energy metabolism (Wikipedia). Cardiolipin biosynthesis occurs mainly in the mitochondria, but there also exists an alternative synthesis route for CDP-diacylglycerol that takes place in the endoplasmic reticulum. This second route may supplement this pathway. All membrane-localized enzymes are coloured dark green in the image. First, dihydroxyacetone phosphate (or glycerone phosphate) from glycolysis is used by the cytosolic enzyme glycerol-3-phosphate dehydrogenase [NAD(+)] to synthesize sn-glycerol 3-phosphate. Second, the mitochondrial outer membrane enzyme glycerol-3-phosphate acyltransferase esterifies an acyl-group to the sn-1 position of sn-glycerol 3-phosphate to form 1-acyl-sn-glycerol 3-phosphate (lysophosphatidic acid or LPA). Third, the enzyme 1-acyl-sn-glycerol-3-phosphate acyltransferase converts LPA into phosphatidic acid (PA or 1,2-diacyl-sn-glycerol 3-phosphate) by esterifying an acyl-group to the sn-2 position of the glycerol backbone. PA is then transferred to the inner mitochondrial membrane to continue cardiolipin synthesis. Fourth, magnesium-dependent phosphatidate cytidylyltransferase catalyzes the conversion of PA into CDP-diacylglycerol. Fifth, CDP-diacylglycerol--glycerol-3-phosphate 3-phosphatidyltransferase synthesizes phosphatidylglycerophosphate (PGP). Sixth, phosphatidylglycerophosphatase and protein-tyrosine phosphatase dephosphorylates PGP to form phosphatidylglycerol (PG). Last, cardiolipin synthase catalyzes the synthesis of cardiolipin by transferring a phosphatidyl group from a second CDP-diacylglycerol to PG. It requires a divalent metal cation cofactor.

Proteins
Glycerol-3-phosphate dehydrogenase [NAD(+)], cytoplasmic (Gpd1, P13707); Glycerol-3-phosphate dehydrogenase [NAD(+)], cytoplasmic (Gpd1, Q5DTS5); 1-Acyl-sn-glycerol-3-phosphate acyltransferase epsilon (Agpat5, Q9D1E8); 1-acyl-sn-glycerol-3-phosphate acyltransferase epsilon (Agpat5, Q8CGN6); Phosphatidate cytidylyltransferase 2 (Cds2, Q99L43); Phosphatidate cytidylyltransferase 2 (Cds2, Q6NSU1); CDP-diacylglycerol--glycerol-3-phosphate 3-phosphatidyltransferase, mitochondrial (Pgs1, Q8BHF7); CDP-diacylglycerol--glycerol-3-phosphate 3-phosphatidyltransferase, mitochondrial (Pgs1, Q8R4R7); Phosphatidylglycerophosphatase and protein-tyrosine phosphatase 1 (Ptpmt1, Q66GT5); Phosphatidylglycerophosphatase and protein-tyrosine phosphatase 1 (Ptpmt1, Q9D622); Glycerol-3-phosphate acyltransferase; Cardiolipin synthase

Genes in the diagram
Gpam, Crls1

Metabolites
CDP-DG(i-16:0/a-17:0); Coenzyme A; Cytidine monophosphate; Cytidine triphosphate; Dihydroxyacetone phosphate; Glycerol 3-phosphate; Hydrogen Ion; Isopentadecanoyl-CoA; LysoPA(15:0/0:0); NAD; NADH; Pentadecanoyl-CoA; PG(16:0/16:0); Phosphate; Pyrophosphate; Water

Reactions among these elements
1. Dihydroxyacetone phosphate + NADH => Glycerol 3-phosphate + NAD; catalyst: Glycerol-3-phosphate dehydrogenase [NAD(+)], cytoplasmic (Gpd1)
2. Pentadecanoyl-CoA + Glycerol 3-phosphate => Coenzyme A + LysoPA(15:0/0:0); catalyst: Glycerol-3-phosphate acyltransferase (Gpam), glycerol-3-phosphate acyltransferase